One subsystem of AGORA2 Bacillus atrophaeus BACI051 E, a genome-scale metabolic model of Bacillus atrophaeus BACI051 E, version 2.01: 20 reactions and 19 genes.

reaction | equation | compartment | EC | gene rule | PMID
1-deoxy-D-xylulose 5-phosphate synthase | Glyceraldehyde 3-phosphate + proton + Pyruvate -> Carbon dioxide + 1-deoxy-D-xylulose 5-phosphate | cytosol | 4.1.3.37 | 882455.3.2539.peg | -
1-deoxy-D-xylulose reductoisomerase, reversible | 1-deoxy-D-xylulose 5-phosphate + proton + Nicotinamide adenine dinucleotide phosphate - reduced <-> 2-C-methyl-D-erythritol 4-phosphate + Nicotinamide adenine dinucleotide phosphate | cytosol | 1.1.1.267 | BAC51E_RS06640 or WP_003328908.1 | -
2-C-methyl-D-erythritol 4-phosphate cytidylyltransferase | 2-C-methyl-D-erythritol 4-phosphate + CTP + proton -> 4-(cytidine 5-diphospho)-2-C-methyl-D-erythritol + Diphosphate | cytosol | 2.7.7.60 | BAC51E_RS09375 or WP_003328313.1 | -
4-(cytidine 5-diphospho)-2-C-methyl-D-erythritol kinase | 4-(cytidine 5-diphospho)-2-C-methyl-D-erythritol + ATP -> 2-phospho-4-(cytidine 5-diphospho)-2-C-methyl-D-erythritol + ADP + proton | cytosol | 2.7.1.148 | BAC51E_RS19725 | -
2-C-methyl-D-erythritol 2,4-cyclodiphosphate synthase | 2-phospho-4-(cytidine 5-diphospho)-2-C-methyl-D-erythritol -> 2-C-methyl-D-erythritol 2,4-cyclodiphosphate + CMP | cytosol | 4.6.1.12 | ispF [WP_003328312.1] or BAC51E_RS09370 | -
2C-methyl-D-erythritol 2,4 cyclodiphosphate dehydratase | 2-C-methyl-D-erythritol 2,4-cyclodiphosphate + Nicotinamide adenine dinucleotide - reduced -> 1-hydroxy-2-methyl-2-(E)-butenyl 4-diphosphate + Water + Nicotinamide adenine dinucleotide | cytosol | 1.17.7.1 | BAC51E_RS12620 | -
1-hydroxy-2-methyl-2-(E)-butenyl 4-diphosphate reductase (dmpp) | 1-hydroxy-2-methyl-2-(E)-butenyl 4-diphosphate + proton + Nicotinamide adenine dinucleotide - reduced -> Dimethylallyl diphosphate + Water + Nicotinamide adenine dinucleotide | cytosol | 1.17.1.2 | AAHT65_RS19990 [WP_004429516.1] or BAC51E_RS12665 | -
4-hydroxy-3-methylbut-2-enyl diphosphate reductase (NADP), reversible | 1-hydroxy-2-methyl-2-(E)-butenyl 4-diphosphate + proton + Nicotinamide adenine dinucleotide phosphate - reduced <-> Dimethylallyl diphosphate + Water + Nicotinamide adenine dinucleotide phosphate | cytosol | 1.17.1.2 | AAHT65_RS19990 [WP_004429516.1] or BAC51E_RS12665 | -
dimethylallyl-diphosphate:leachianone-G 2-dimethylallyltransferase | Dimethylallyl diphosphate + Leachianone G <-> Diphosphate + Sophoraflavanone G | cytosol | - | BAC51E_RS06250 | -
dimethylallyl-diphosphate:naringenin 8-dimethylallyltransferase | Dimethylallyl diphosphate + Naringenin <-> Flavaprenin + Diphosphate | cytosol | - | BAC51E_RS15360 | -
1-hydroxy-2-methyl-2-(E)-butenyl 4-diphosphate reductase (ipdp) | 1-hydroxy-2-methyl-2-(E)-butenyl 4-diphosphate + proton + Nicotinamide adenine dinucleotide - reduced -> Water + Isopentenyl diphosphate + Nicotinamide adenine dinucleotide | cytosol | 1.17.1.2 | AAHT65_RS19990 [WP_004429516.1] or BAC51E_RS12665 | -
geranylgeranyltranstransferase | 2-trans,6-trans,10-trans-geranylgeranyl diphosphate(3-) + Isopentenyl diphosphate -> all-trans-Pentaprenyl diphosphate + Diphosphate | cytosol | 2.5.1.81 | (WP_004429757.1 or BAC51E_RS03035) or BAC51E_RS03045 | -
trans-pentaprenyltranstransferase | Isopentenyl diphosphate + all-trans-Pentaprenyl diphosphate -> all-trans-Hexaprenyl diphosphate + Diphosphate | cytosol | 2.5.1.90 | (BAC51E_RS03035 or WP_004429757.1) or BAC51E_RS03045 | -
trans-hexaprenyltranstransferase | all-trans-Hexaprenyl diphosphate + Isopentenyl diphosphate -> all-trans-Heptaprenyl diphosphate + Diphosphate | cytosol | 2.5.1.30 | (WP_004429757.1 or BAC51E_RS03035) and BAC51E_RS03045 | -
all-trans-Heptaprenyltransferase | all-trans-Heptaprenyl diphosphate + Isopentenyl diphosphate -> all-trans-Octaprenyl diphosphate + Diphosphate | cytosol | 2.5.1.90 | - | -
isopentenyl-diphosphateNAD(P)+ oxidoreductase | 1-hydroxy-2-methyl-2-(E)-butenyl 4-diphosphate + proton + Nicotinamide adenine dinucleotide phosphate - reduced -> Water + Isopentenyl diphosphate + Nicotinamide adenine dinucleotide phosphate | cytosol | 1.17.1.2 | AAHT65_RS19990 [WP_004429516.1] or BAC51E_RS12665 | -
geranylgeranyltransferase | 2 2-trans,6-trans,10-trans-geranylgeranyl diphosphate(3-) <-> Prephytoene diphosphate + Diphosphate | cytosol | 2.5.1.32 | WP_003327661.1 or BAC51E_RS03660 | -
geranylgeranyltransferase | Prephytoene diphosphate <-> Phytoene + Diphosphate | cytosol | 2.5.1.32 | WP_003327661.1 or BAC51E_RS03660 | -
geranylgeranyltransferase | Prephytoene diphosphate <-> 15-cis-Phytoene + Diphosphate | cytosol | 2.5.1.32 | WP_003327661.1 or BAC51E_RS03660 | -
S-prenyl-L-cysteine:oxygen oxidoreductase | Water + O2 + Prenyl-L-cysteine -> L-cysteine + Hydrogen peroxide + Prenal | cytosol | - | WP_003325719.1 | -

Subsystem: Terpenoid backbone biosynthesis